One subsystem of AGORA2 Butyricimonas virosa ERR2221144, a genome-scale metabolic model of Butyricimonas virosa ERR2221144, version 2.01: 12 reactions and 8 genes.

- 4-Hydroxybutyryl-CoA <=> 3-Butenoyl-CoA + Water in the cytosol. 3-hydroxybutyryl-CoA dehydratase (EC 4.2.1.55), encoded by ERR2221144.contigs.RAST.CDS.3024.
- 3-Butenoyl-CoA <=> crotonoyl-CoA(4-) in the cytosol. Vinylacetyl-CoA delta3-delta2-isomerase (EC 5.3.3.3), encoded by ERR2221144.contigs.RAST.CDS.3024.
- crotonoyl-CoA(4-) + proton + Nicotinamide adenine dinucleotide - reduced => Butanoyl-CoA + Nicotinamide adenine dinucleotide in the cytosol. acyl-CoA dehydrogenase (butanoyl-CoA), encoded by ERR2221144.contigs.RAST.CDS.3380.
- Acetoacetate + Butanoyl-CoA <=> Acetoacetyl-CoA + Butyrate in the cytosol. butyrate---acetoacetate CoA-transferase (EC 2.8.3.9), encoded by ERR2221144.contigs.RAST.CDS.3368 or ERR2221144.contigs.RAST.CDS.3378.
- Acetoacetyl-CoA + proton + Nicotinamide adenine dinucleotide phosphate - reduced => (S)-3-hydroxybutanoyl-CoA(4-) + Nicotinamide adenine dinucleotide phosphate in the cytosol. acetoacetyl-CoA reductase reversible, encoded by ERR2221144.contigs.RAST.CDS.122.
- (S)-3-hydroxybutanoyl-CoA(4-) <=> (R)-3-hydroxybutanoyl-CoA(4-) in the cytosol. (S)-3-Hydroxybutanoyl-coa[c] 3-epimerase (EC 5.1.2.3), no gene assigned.
- ATP + Butyrate <=> ADP + Butanoyl phosphate in the cytosol. Butyrate kinase, reversible (EC 2.7.2.7), encoded by ERR2221144.contigs.RAST.CDS.1792.
- Butanoyl-CoA + hydrogenphosphate <=> Butanoyl phosphate + Coenzyme A in the cytosol. Phosphate butyryltransferase (EC 2.3.1.19), encoded by ERR2221144.contigs.RAST.CDS.2757.
- Acetate + Butanoyl-CoA => Acetyl-CoA + Butyrate in the cytosol. Butyryl-CoA:acetate CoA-transferase (EC 2.8.3.8), no gene assigned.
- crotonoyl-CoA(4-) + Oxidized ferredoxin + 2 proton + 2 Nicotinamide adenine dinucleotide - reduced <=> Butanoyl-CoA + Reduced ferredoxin + 2 Nicotinamide adenine dinucleotide in the cytosol. Conversion of crotonoyl-CoA to butyryl-CoA by Bcd-Etf complex, no gene assigned.
- Reduced ferredoxin [cytosol] + Nicotinamide adenine dinucleotide [cytosol] <=> Oxidized ferredoxin [cytosol] + proton [periplasm] + Nicotinamide adenine dinucleotide - reduced [cytosol]. Ferredoxin:NAD oxidoreductase, generating a proton motive force, periplasmatic, no gene assigned.
- 4-Hydroxybutanoate + Nicotinamide adenine dinucleotide <=> proton + Nicotinamide adenine dinucleotide - reduced + Succinic semialdehyde in the cytosol. 4-Hydroxybutanoate:NAD+ oxidoreductase (EC 1.1.1.61), encoded by ERR2221144.contigs.RAST.CDS.3021.

Subsystem: Butanoate metabolism